blankName (saracardoso/Metabolic_Models): Fatty acid oxidation (part 3 of 3)
Organism: Homo sapiens
455 reactions and 65 genes.

306. RE3173R (MAR03507)
   H+ + NADPH + trans,cis,cis,cis,cis-2,12,15,18,21-tetracosapentaenoyl-CoA ⇌ 12,15,18,21-tetracosatetraenoyl-CoA + NADP+  (endoplasmic reticulum)
   Genes: ELOVL1
   Evidence: PMID 10970790

307. RE3120R (MAR03404), EC 1.2.1.48
   (5Z,8Z,11Z,14Z,17Z)-eicosapentaenoyl-CoA + H+ + malonyl-CoA → CO2 + CoA + 3-oxo-docosa-7,10,13,16,19-all-cis-pentaenoyl-CoA  (endoplasmic reticulum)
   Genes: ELOVL5 or ELOVL1 or ELOVL6 or ELOVL2
   Evidence: PMID 10970790

308. RE3121R (MAR03405), EC 6.2.1.24
   H+ + NADPH + 3-oxo-docosa-7,10,13,16,19-all-cis-pentaenoyl-CoA ⇌ NADP+ + 3(S)-hydroxy-docosa-7,10,13,16,19-all-cis-pentaenoyl-CoA  (endoplasmic reticulum)
   Genes: ELOVL1
   Evidence: PMID 10970790

309. RE3122R (MAR03410), EC 1.2.1.48
   3(S)-hydroxy-docosa-7,10,13,16,19-all-cis-pentaenoyl-CoA ⇌ H2O + 2-trans-7,10,13,16,19-all-cis-docosahexaenoyl-CoA  (endoplasmic reticulum)
   Genes: ELOVL1
   Evidence: PMID 10970790

310. RE3119R (MAR03403), EC 1.14.11.18
   H+ + NADPH + 2-trans-7,10,13,16,19-all-cis-docosahexaenoyl-CoA ⇌ (7Z,10Z,13Z,16Z,19Z)-docosapentaenoyl-CoA + NADP+  (endoplasmic reticulum)
   Genes: ELOVL1
   Evidence: PMID 10970790

311. RE3147C (MAR03437)
   (4Z,7Z,10Z,13Z,16Z,19Z)-docosahexaenoyl-CoA + 3 H+ + NADPH → (7Z,10Z,13Z,16Z)-docosatetraenoyl-CoA + NADP+  (cytosol)
   Evidence: PMID 10970790 Closed in the default model.

312. RE3148C (MAR03439)
   (7Z,10Z,13Z,16Z)-docosatetraenoyl-CoA + malonyl-CoA → 3-oxo-tetracosa-9,12,15,18,21-all-cis-pentaenoyl-CoA + CO2 + CoA + H+  (cytosol)
   Genes: ELOVL5 or ELOVL4 or ELOVL6 or ELOVL2
   Evidence: PMID 10970790 Closed in the default model.

313. RE3147R (MAR03438)
   (4Z,7Z,10Z,13Z,16Z,19Z)-docosahexaenoyl-CoA + 3 H+ + NADPH ⇌ (7Z,10Z,13Z,16Z)-docosatetraenoyl-CoA + NADP+  (endoplasmic reticulum)
   Genes: ELOVL1
   Evidence: PMID 10970790

314. RE3161R (MAR03485)
   H+ + linoleoyl-CoA + malonyl-CoA → CO2 + CoA + 3-oxoeicosa-cis,cis-11,14-dienoyl-CoA  (endoplasmic reticulum)
   Genes: ELOVL5 or ELOVL1 or ELOVL6 or ELOVL2
   Evidence: PMID 10970790

315. RE3162R (MAR03487)
   H+ + NADPH + 3-oxoeicosa-cis,cis-11,14-dienoyl-CoA ⇌ NADP+ + (3S)-hydroxy-eicosa-cis,cis-11,14-dienoyl-CoA  (endoplasmic reticulum)
   Genes: ELOVL1
   Evidence: PMID 10970790

316. RE3163R (MAR03490)
   (3S)-hydroxy-eicosa-cis,cis-11,14-dienoyl-CoA ⇌ H2O + trans,cis,cis-2,11,14-eicosatrienoyl-CoA  (endoplasmic reticulum)
   Genes: ELOVL1
   Evidence: PMID 10970790

317. RE3164R (MAR03492)
   H+ + NADPH + trans,cis,cis-2,11,14-eicosatrienoyl-CoA ⇌ (11Z,14Z)-eicosadienoyl-CoA + NADP+  (endoplasmic reticulum)
   Genes: ELOVL1
   Evidence: PMID 10970790

318. RE3165R (MAR03494)
   dihomo-gamma-linolenoyl-CoA + H+ + malonyl-CoA → CO2 + CoA + 3-oxo-docosa-cis,cis,cis-10,13,16-trienoyl-CoA  (endoplasmic reticulum)
   Genes: ELOVL5 or ELOVL1 or ELOVL6 or ELOVL2
   Evidence: PMID 10970790

319. RE3166R (MAR03495), EC 6.2.1.3
   H+ + NADPH + 3-oxo-docosa-cis,cis,cis-10,13,16-trienoyl-CoA ⇌ NADP+ + 3(S)-hydroxy-10,13,16-all-cis-docosatrienoyl-CoA  (endoplasmic reticulum)
   Genes: ELOVL1
   Evidence: PMID 10970790

320. RE3167R (MAR03496), EC 1.3.1.70
   3(S)-hydroxy-10,13,16-all-cis-docosatrienoyl-CoA ⇌ H2O + trans,cis,cis,cis-2,10,13,16-docosatetraenoyl-CoA  (endoplasmic reticulum)
   Genes: ELOVL1
   Evidence: PMID 10970790

321. RE3168R (MAR03497), EC 2.3.1.16
   H+ + NADPH + trans,cis,cis,cis-2,10,13,16-docosatetraenoyl-CoA ⇌ 10,13,16-docosatrienoyl-CoA + NADP+  (endoplasmic reticulum)
   Genes: ELOVL1
   Evidence: PMID 10970790

322. Transport of 2-Methylcrotonoyl Coenzyme A into Cytosol (MAR04438)
   tiglyl-CoA [mitochondria] ⇌ tiglyl-CoA [cytosol]
   Genes: DBI
   Evidence: PMID 20511713, 11859412, 16908521, 8001684

323. Transport of (R)-3-Hydroxybutanoyl Coenzyme A into Cytosol (MAR04439)
   (R)-3-hydroxybutanoyl-CoA [mitochondria] ⇌ (R)-3-hydroxybutanoyl-CoA [cytosol]
   Genes: DBI
   Evidence: PMID 20511713, 11859412, 16908521, 8001684

324. Transport of Decenoyl Carnitine into Extra Cellular Space (MAR04463)
   Decenoyl Carnitine [cytosol] → Decenoyl Carnitine [extracellular]
   Evidence: PMID 19720082 Closed in the default model.

325. Transport of Butyryl Carnitine into the Extra Cellular Space (MAR04659), EC 1.1.1.62
   O-butanoylcarnitine [cytosol] → O-butanoylcarnitine [extracellular]
   Evidence: PMID 19720082

326. Transport of Octenoyl Carnitine into the Extra Cellular Space (MAR04751)
   Octenoyl Carnitine [cytosol] → Octenoyl Carnitine [extracellular]
   Evidence: PMID 12828998 Closed in the default model.

327. Transport of Octanoyl Carnitine into the Extra Cellular Space (MAR04753)
   L-octanoylcarnitine [cytosol] → L-octanoylcarnitine [extracellular]
   Evidence: PMID 19720082 Closed in the default model.

328. Transport of Decanoate (N-C10:0) into the E.R. by Diffusion (MAR04783)
   decanoic acid [cytosol] ⇌ decanoic acid [endoplasmic reticulum]
   Evidence: PMID 20086080, 16829065, 19801636, 10446294

329. Fatty Acid Omega Oxidation (Mc10->W-Ohmc10), Endoplasmatic Reticulum (MAR06348)
   H+ + NADPH + O2 + decanoic acid → H2O + NADP+ + W-Hydroxydecanoicacid  (endoplasmic reticulum)
   Genes: CYP4F2 and CYP4F3

330. Transport of W-Hydroxydecanoic Acid by Diffusion (MAR06724)
   W-Hydroxydecanoicacid [endoplasmic reticulum] ⇌ W-Hydroxydecanoicacid [cytosol]
   Evidence: PMID 10331655, 11478366

331. Fatty Acid Omega Oxidation (W-Ohmc10->Dc10) (MAR06376)
   H2O + 2 NAD+ + W-Hydroxydecanoicacid → 3 H+ + 2 NADH + Sebacicacid  (cytosol)
   Genes: ALDH3A2 and ADH5

332. Activation of Sebacic Acidd (MAR06804)
   ATP + CoA + Sebacicacid → AMP + PPi + Sebacoyl Coenzyme A  (cytosol)
   Evidence: PMID 16103133 Closed in the default model.

333. Transport of Sebacic Acid into Cytosol (Diffusion) (MAR06805)
   Sebacicacid [peroxisome] ⇌ Sebacicacid [cytosol]
   Evidence: PMID 20086080, 16829065, 19801636, 10446294

334. Transport of Dodecenoyl Carnitine into Extra Cellular Space (MAR04798)
   Dodecenoyl Carnitine [cytosol] → Dodecenoyl Carnitine [extracellular]
   Evidence: PMID 20026021 Closed in the default model.

335. Transport of Decadienoyl Carnitine into the Extra Cellular Space (MAR04801)
   Decadienoyl Carnitine [cytosol] → Decadienoyl Carnitine [extracellular]
   Evidence: PMID 21215187 Closed in the default model.

336. Absorption Or Uptake of 13-Docosenoic Acid into Cells (MAR04805)
   ATP [cytosol] + cis-erucic acid [extracellular] + CoA [cytosol] → AMP [cytosol] + PPi [cytosol] + 13-Docosenoyl Coenzyme A [cytosol]
   Genes: SLC27A5 or SLC27A6 or SLC27A1 or SLC27A2 or SLC27A3 or SLC27A4
   Evidence: PMID 16868315, 17901542, 16357361, 17495600

337. Transport of Docosanoic Acid by Diffusion (MAR04807)
   behenic acid [cytosol] ⇌ behenic acid [endoplasmic reticulum]
   Evidence: PMID 10331655, 11478365

338. Fatty Acid Omega Oxidation by Hydroxylases (C22->C22Dc), Endoplasmatic Reticulum (MAR05425)
   behenic acid + 2 H+ + 3 NADPH + 3 O2 → 4 H2O + 3 NADP+ + Docosanedioicacid  (endoplasmic reticulum)
   Genes: CYP4F2 and CYP4F3
   Evidence: PMID 15716582, 19783438 Closed in the default model.

339. Transport of Docosanedioic Acid by Diffusion (MAR04809)
   Docosanedioicacid [endoplasmic reticulum] → Docosanedioicacid [cytosol]
   Evidence: PMID 10331655, 11478366 Closed in the default model.

340. Excretion of Docosanedioic Acid (MAR04813)
   Docosanedioicacid [cytosol] ⇌ Docosanedioicacid [extracellular]
   Evidence: PMID 15716582

341. Fatty Acid Omega Oxidation (C22->W-Ohc22), Endoplasmatic Reticulum (MAR05427)
   behenic acid + NADPH + O2 → H2O + NADP+ + W-Hydroxydocosanoicacid  (endoplasmic reticulum)
   Genes: CYP4F2 and CYP4F3
   Evidence: PMID 15716582, 19783438

342. Transport of W-Hydroxydocosanoic Acid by Diffusion (MAR06769)
   W-Hydroxydocosanoicacid [endoplasmic reticulum] ⇌ W-Hydroxydocosanoicacid [cytosol]
   Evidence: PMID 10331655, 11478366

343. Fatty Acid Omega Oxidation (W-Ohc22->C22Dc) (MAR06350)
   H2O + 2 NAD+ + W-Hydroxydocosanoicacid → 2 H+ + 2 NADH + Docosanedioicacid  (cytosol)
   Genes: ALDH3A2 and ADH5
   Evidence: PMID 15716582

344. Fatty Acid Beta Oxidation (C10:1->C8:0), Peroxisomal (MAR04968)
   (2E)-decenoyl-CoA + CoA + H2O + NAD+ → acetyl-CoA + H+ + NADH + octanoyl-CoA  (peroxisome)
   Genes: ACAA1 and EHHADH and HSD17B4
   Evidence: PMID 20558530

345. Fatty Acid Beta Xoidation (C12:1->C10), Peroxisomal (MAR05069)
   (2E)-dodecenoyl-CoA + CoA + H2O + NAD+ → acetyl-CoA + decanoyl-CoA + H+ + NADH  (peroxisome)
   Genes: ACAA1 and EHHADH and HSD17B4
   Evidence: PMID 10709653, 11296696, 11330072, 16766224

346. Fatty Acid Alpha Oxidation (2-Hydroxyphytanoyl Coenzyme A) (NADP), Peroxisomal (MAR05186)
   2-hydroxyphytanoyl-CoA + H2O + NADP+ → formyl-CoA + 2 H+ + NADPH + pristanic acid  (peroxisome)
   Genes: ALDH3A2 and HACL1
   Evidence: PMID 11356164, 8144536

347. Fatty Acid Alpha Oxidation (2-Hydroxyphytanoyl Coenzyme A) (NAD), Peroxisomal (MAR05187)
   2-hydroxyphytanoyl-CoA + H2O + NAD+ → formyl-CoA + 2 H+ + NADH + pristanic acid  (peroxisome)
   Genes: ALDH3A2 and HACL1
   Evidence: PMID 11591435

348. Fatty Acid Omega Oxidation (C16->W-Ohc16), Endoplasmatic Reticulum (MAR05341)
   H+ + NADPH + O2 + palmitate → H2O + NADP+ + 16-hydroxyhexadecanoic acid  (endoplasmic reticulum)
   Genes: CYP4F2 and CYP4F3
   Evidence: PMID 4703570, 9827430, 15060085 Closed in the default model.

349. Transport of W-Hydroxypalmitic Acid by Diffusion (MAR06773)
   16-hydroxyhexadecanoic acid [endoplasmic reticulum] → 16-hydroxyhexadecanoic acid [cytosol]
   Evidence: PMID 10331655, 11478366 Closed in the default model.

350. Fatty Acid Omega Oxidation (W-Ohc16->C16Dc) (MAR06349)
   16-hydroxyhexadecanoic acid + H2O + 2 NAD+ → 3 H+ + 2 NADH + Hexadecanediocacid  (cytosol)
   Genes: ALDH3A2 and ADH5
   Evidence: PMID 15060085, 4062873

351. Transport of Hexadecanedioc Acid by Diffusion (MAR06498)
   Hexadecanediocacid [cytosol] ⇌ Hexadecanediocacid [endoplasmic reticulum]
   Evidence: PMID 10331655, 11478366

352. Fatty Acid Activation (C16Dc), Endoplasmatic Reticulum (MAR05334)
   ATP + CoA + Hexadecanediocacid → AMP + PPi + Hexadecanedioyl Coenzyme A  (endoplasmic reticulum)
   Genes: ACSL5
   Evidence: PMID 15060085, 4062873

353. Transport of Hexadecanedioyl Coa (MAR06499)
   Hexadecanedioyl Coenzyme A [endoplasmic reticulum] ⇌ Hexadecanedioyl Coenzyme A [cytosol]
   Genes: DBI
   Evidence: PMID 20511713, 11859412, 16908521, 8001684

354. Transport of Hexadecanedioyl Coa (MAR06502)
   Hexadecanedioyl Coenzyme A [endoplasmic reticulum] → Hexadecanedioyl Coenzyme A [peroxisome]
   Genes: DBI
   Evidence: PMID 20511713, 11859412, 16908521, 8001684

355. Fatty Acid Beta Oxidation (C16Dc->C14Dc), Peroxisomal (MAR05331)
   CoA + H2O + NAD+ + O2 + Hexadecanedioyl Coenzyme A → acetyl-CoA + H+ + H2O2 + NADH + Tetradecanedioyl Coenzyme A  (peroxisome)
   Genes: ACAA1 and EHHADH and HSD17B4 and ACOX1
   Evidence: PMID 15060085, 9827430

356. Fatty Acid Beta Oxidation (C14Dc->C12Dc), Peroxisomal (MAR05182)
   CoA + H2O + NAD+ + O2 + Tetradecanedioyl Coenzyme A → acetyl-CoA + H+ + H2O2 + NADH + Dodecanedioyl Coenzyme A  (peroxisome)
   Genes: ACAA1 and EHHADH and HSD17B4 and ACOX1
   Evidence: PMID 15060085, 9827430, 12651823

357. Thioesterification of Dodecanedioyl Coenzyme A for Release into Cytosol (MAR04509)
   H2O + Dodecanedioyl Coenzyme A → CoA + H+ + Dodecanedioic Acid  (peroxisome)
   Genes: ACOT8
   Evidence: PMID 15007068, 18538142, 16141203

358. Transport of Dodecanedioic Acid by Diffusion (MAR04515)
   Dodecanedioic Acid [peroxisome] ⇌ Dodecanedioic Acid [cytosol]
   Evidence: PMID 20086080, 16829065, 19801636, 10446294

359. Activation of Dodecanedioic Acid (MAR04511)
   ATP + CoA + Dodecanedioic Acid → AMP + PPi + Dodecanedioyl Coenzyme A  (cytosol)
   Evidence: PMID 16103133 Closed in the default model.

360. Fatty Acid Beta Oxidation (C12Dc->C10Dc), Peroxisomal (MAR05100)
   CoA + H2O + NAD+ + O2 + Dodecanedioyl Coenzyme A → acetyl-CoA + H+ + H2O2 + NADH + Sebacoyl Coenzyme A  (peroxisome)
   Genes: ACAA1 and EHHADH and HSD17B4 and ACOX1
   Evidence: PMID 15060085, 9827430, 20543534

361. Fatty Acid Beta Oxidation (C10Dc->C8Dc) (MAR05026)
   CoA + H2O + NAD+ + O2 + Sebacoyl Coenzyme A → acetyl-CoA + H+ + H2O2 + NADH + Suberyl Coenzyme A  (peroxisome)
   Genes: ACAA1 and EHHADH and HSD17B4 and ACOX1
   Evidence: PMID 15060085, 9827430

362. Fatty Acid Beta Oxidation (C8Dc->C6Dc), Peroxisomal (MAR06345)
   CoA + H2O + NAD+ + O2 + Suberyl Coenzyme A → acetyl-CoA + H+ + H2O2 + NADH + Adipoyl Coenzyme A  (peroxisome)
   Genes: ACAA1 and EHHADH and HSD17B4 and ACOX1
   Evidence: PMID 15060085, 9827430

363. Production of Adipoyl Carnitine (MAR04445)
   L-carnitine + Adipoyl Coenzyme A ⇌ CoA + Adipoyl Carnitine  (peroxisome)
   Genes: CROT
   Evidence: PMID 15060085, 18264800, 20560540

364. Thioesterification of Adipoyl Coenzyme A for Release into Cytosol (MAR04447)
   H2O + Adipoyl Coenzyme A → CoA + H+ + Adipic Acid  (peroxisome)
   Genes: ACOT8
   Evidence: PMID 15007068, 18538142, 16141203

365. Transport into Cytosol (Diffusion) (MAR04443)
   Adipic Acid [peroxisome] ⇌ Adipic Acid [cytosol]
   Evidence: PMID 20086080, 16829065, 19801636, 10446294

366. Activation of Adipic Acid for Formation of Adipoyl Carnitine (MAR04441)
   ATP + CoA + Adipic Acid → AMP + PPi + Adipoyl Coenzyme A  (cytosol)
   Evidence: PMID 16103133 Closed in the default model.

367. Fatty Acid Beta Oxidation (C6Dc->C4Dc), Peroxisomal (MAR06285)
   CoA + H2O + NAD+ + O2 + Adipoyl Coenzyme A → acetyl-CoA + H+ + H2O2 + NADH + succinyl-CoA  (peroxisome)
   Genes: ACAA1 and EHHADH and HSD17B4 and ACOX1
   Evidence: PMID 15060085, 9827430

368. Production of Succinyl Carnitine (MAR06847)
   L-carnitine + succinyl-CoA ⇌ CoA + Succinyl Carnitine  (peroxisome)
   Genes: CROT
   Evidence: PMID 15060085, 18264800, 20560540

369. Thioesterification of Succinyl Coenzyme A for Release into Cytosol (MAR06852)
   H2O + succinyl-CoA → CoA + H+ + succinate  (peroxisome)
   Genes: ACOT8 or ACOT4
   Evidence: PMID 15007068, 18538142, 16141203

370. Formation of 3-Hydroxy-Adipoyl Coa (MAR11529), EC 1.3.3.6, 4.2.1.17
   H2O + O2 + Adipoyl Coenzyme A → H2O2 + 3-Hydroxy-Adipoyl Coenzyme A  (peroxisome)
   Genes: (EHHADH and ACOX1) or (ECH1 and ACOX1)
   Evidence: PMID 2739576

371. Formation of 3-Hydroxy-Adipate (MAR11530)
   H2O + 3-Hydroxy-Adipoyl Coenzyme A → CoA + H+ + 3-Hydroxy-Adipate  (peroxisome)
   Evidence: PMID 2739576

372. Thioesterification of Suberyl Coenzyme A for Release into Cytosol (MAR06777)
   H2O + Suberyl Coenzyme A → CoA + H+ + Suberic Acid  (peroxisome)
   Genes: ACOT8
   Evidence: PMID 15007068, 18538142, 16141203

373. Transport of Suberic Acid into Cytosol (Diffusion) (MAR06821)
   Suberic Acid [peroxisome] ⇌ Suberic Acid [cytosol]
   Evidence: PMID 20086080, 16829065, 19801636, 10446294

374. Activation of Suberic Acid for Formation of Suberyl Carnitine (MAR06833)
   ATP + CoA + Suberic Acid → AMP + PPi + Suberyl Coenzyme A  (cytosol)
   Evidence: PMID 16103133 Closed in the default model.

375. Production of Suberyl Carnitine (MAR06832)
   L-carnitine + Suberyl Coenzyme A ⇌ CoA + Suberyl Carnitine  (peroxisome)
   Genes: CROT
   Evidence: PMID 15060085, 18264800, 20560540

376. Formation of 3-Hydoxy-Suberyl Coa (MAR11539), EC 1.3.3.6, 4.2.1.17
   H2O + O2 + Suberyl Coenzyme A → H2O2 + 3-Hydoxy-Suberyl Coenzyme A  (peroxisome)
   Genes: (EHHADH and ACOX1) or (ECH1 and ACOX1)

377. Formation of 3-Hydoxy-Suberic Acid (MAR11540)
   H2O + 3-Hydoxy-Suberyl Coenzyme A → CoA + H+ + 3-Hydoxy-Suberic Acid  (peroxisome)

378. Production of Sebacoyl Carnitine (MAR06809)
   L-carnitine + Sebacoyl Coenzyme A ⇌ CoA + Sebacoyl Carnitine  (peroxisome)
   Genes: CROT
   Evidence: PMID 15060085, 18264800, 20560540

379. Thioesterification of Sebacoylcoa for Release into Cytosol (MAR06810)
   H2O + Sebacoyl Coenzyme A → CoA + H+ + Sebacicacid  (peroxisome)
   Genes: ACOT8
   Evidence: PMID 15007068, 18538142, 16141203

380. Formation of 3-Hydroxy-Sebacoyl Coa (MAR11534), EC 1.3.3.6, 4.2.1.17
   H2O + O2 + Sebacoyl Coenzyme A → H2O2 + 3-Hydroxy-Sebacoyl Coenzyme A  (peroxisome)
   Genes: (EHHADH and ACOX1) or (ECH1 and ACOX1)
   Evidence: PMID 8295400, 14708889, 1444166

381. Formation of 3-Hydroxy-Sebacic Acid (MAR11535)
   H2O + 3-Hydroxy-Sebacoyl Coenzyme A → CoA + H+ + 3-Hydroxy-Sebacic Acid  (peroxisome)
   Evidence: PMID 8295400, 14708889, 1444166

382. Production of Dodecanedioyl Carnitine (MAR05106)
   L-carnitine + Dodecanedioyl Coenzyme A ⇌ CoA + Dodecanedioyl Carnitine  (peroxisome)
   Genes: CROT
   Evidence: PMID 15060085, 18264800, 20560540

383. Fatty Acid Beta Oxidation (C17->C15), Mitochondrial (MAR05343)
   CoA + FAD + H2O + heptadecanoyl-CoA + NAD+ → acetyl-CoA + FADH2 + H+ + NADH + pentadecanoyl-CoA  (mitochondria)
   Genes: ACADVL and HADHA and HADHB
   Evidence: PMID 18391478

384. Beta Oxidation of Long Chain Fatty Acid (Odd Chain) (MAR00755), EC 1.3.99.3
   6 CoA + 6 FAD + 6 H2O + 6 NAD+ + pentadecanoyl-CoA → 6 acetyl-CoA + 6 FADH2 + 6 H+ + 6 NADH + propanoyl-CoA  (mitochondria)
   Genes: ACADM or ACADS
   Evidence: PMID 2565344

385. Fatty Acid Beta Oxidation (C15->C13), Mitochondrial (MAR05185)
   CoA + FAD + H2O + NAD+ + pentadecanoyl-CoA → acetyl-CoA + FADH2 + H+ + NADH + Tridecanoyl Coenzyme A  (mitochondria)
   Genes: ACADVL and HADHA and HADHB
   Evidence: PMID 18391478

386. Fatty Acid Beta Oxidation (C13->C11), Mitochondrial (MAR05110)
   CoA + FAD + H2O + NAD+ + Tridecanoyl Coenzyme A → acetyl-CoA + FADH2 + H+ + NADH + Undecanoyl Coenzyme A  (mitochondria)
   Genes: ACADVL and HADHA and HADHB
   Evidence: PMID 18391478

387. Fatty Acid Beta Oxidation (C11->C9), Mitochondrial (MAR05030)
   CoA + FAD + H2O + NAD+ + Undecanoyl Coenzyme A → acetyl-CoA + FADH2 + H+ + NADH + Nonanoyl Coenzyme A  (mitochondria)
   Genes: ACADM and ECHS1 and HADH and ACAA2
   Evidence: PMID 18391478

388. Fatty Acid Beta Oxidation (C9->C7), Mitochondrial (MAR06347)
   CoA + FAD + H2O + NAD+ + Nonanoyl Coenzyme A → acetyl-CoA + FADH2 + H+ + NADH + Heptanoyl Coenzyme A  (mitochondria)
   Genes: ACADM and ECHS1 and HADH and ACAA2
   Evidence: PMID 18391478

389. Fatty Acid Beta Oxidation (C7->C5), Mitochondrial (MAR06319)
   CoA + FAD + H2O + NAD+ + Heptanoyl Coenzyme A → acetyl-CoA + FADH2 + H+ + NADH + Pentanoyl Coenzyme A  (mitochondria)
   Genes: ACADM and ECHS1 and HADH and ACAA2
   Evidence: PMID 18391478

390. Fatty Acid Beta Oxidation (C5->C3), Mitochondrial (MAR05988)
   CoA + FAD + H2O + NAD+ + Pentanoyl Coenzyme A → acetyl-CoA + FADH2 + H+ + NADH + propanoyl-CoA  (mitochondria)
   Genes: ACADS and ECHS1 and HADH and ACAA2
   Evidence: PMID 10200137

391. Fatty Acid Beta Oxidation (C18:2->C16:2), Mitochondrial (MAR05356)
   CoA + FAD + H2O + linoleoyl-CoA + NAD+ → acetyl-CoA + FADH2 + H+ + NADH + 7,10-Hexadecadienoyl Coenzyme A  (mitochondria)
   Genes: ACADVL and HADHA and HADHB

392. Fatty Acid Beta Oxidation (C16:2->C14:2), Mitochondrial (MAR05191)
   CoA + FAD + H2O + NAD+ + 7,10-Hexadecadienoyl Coenzyme A → acetyl-CoA + FADH2 + H+ + NADH + 5,8-Tetradecadienoyl Coenzyme A  (mitochondria)
   Genes: ACADVL and HADHA and HADHB
   Evidence: PMID 20195903, 20490924, 17143551

393. Fatty Acid Beta Oxidation (C18:2->C18:2Oh), Mitochondrial (MAR05357)
   FAD + H2O + linoleoyl-CoA → FADH2 + 3-Hydroxyoctadecadienoyl Coenzyme A  (mitochondria)
   Genes: ACADVL and HADHA
   Evidence: PMID 9510849

394. Transport of 3-Hydroxyoctadecadienoyl Coenzyme A from Mitochondria into Cytosol (MAR06688)
   3-Hydroxyoctadecadienoyl Coenzyme A [mitochondria] ⇌ 3-Hydroxyoctadecadienoyl Coenzyme A [cytosol]
   Genes: DBI
   Evidence: PMID 20511713, 11859412, 16908521, 8001684

395. Fatty Acid Beta Oxidation (C22:5->C22:6), Mitochondrial (MAR05380)
   (4Z,7Z,10Z,13Z,16Z)-docosapentaenoyl-CoA + FAD → FADH2 + 2,4,7,10,13,16-Docosahexenoyl Coenzyme A  (mitochondria)
   Genes: ACADVL
   Evidence: PMID 17374501

396. Fatty Acid Beta Oxidation (C22:6->C22:5), Mitochondrial (MAR05404)
   H+ + NADPH + 2,4,7,10,13,16-Docosahexenoyl Coenzyme A → NADP+ + 3,7,10,13,16-Docosapentenoyl Coenzyme A  (mitochondria)
   Genes: DECR1
   Evidence: PMID 7818482

397. Isomerization (C22:5), Mitochondrial (MAR05383)
   3,7,10,13,16-Docosapentenoyl Coenzyme A → 2,7,10,13,16-Docosapentenoyl Coenzyme A  (mitochondria)
   Genes: ECI1
   Evidence: PMID 15351645

398. Fatty Acid Beta Oxidation (C22:5->C20:4), Mitochondrial (MAR05378)
   CoA + H2O + NAD+ + 2,7,10,13,16-Docosapentenoyl Coenzyme A → acetyl-CoA + H+ + NADH + 5,8,11,14-Eicosatetraenoyl Coenzyme A  (mitochondria)
   Genes: HADHA and HADHB
   Evidence: PMID 20195903, 20490924, 17143551

399. Fatty Acid Beta Oxidation (C20:4->C18:4), Mitochondrial (MAR05373)
   CoA + FAD + H2O + NAD+ + 5,8,11,14-Eicosatetraenoyl Coenzyme A → acetyl-CoA + FADH2 + H+ + NADH + 3,6,9,12-Octadecatetraenoyl Coenzyme A  (mitochondria)
   Genes: ACADVL and HADHA and HADHB
   Evidence: PMID 20195903, 20490924, 17143551

400. Isomerization of (C18:4), Mitochondrial (MAR05367)
   3,6,9,12-Octadecatetraenoyl Coenzyme A → 2,6,9,12-Octadecatetraenoyl Coenzyme A  (mitochondria)
   Genes: ECI1
   Evidence: PMID 15351645

401. Fatty Acid Beta Oxidation (C18:4->C16:3), Mitochondrial (MAR05360)
   CoA + H2O + NAD+ + 2,6,9,12-Octadecatetraenoyl Coenzyme A → acetyl-CoA + H+ + NADH + 4,7,10-Hexadecatrienoyl Coenzyme A  (mitochondria)
   Genes: HADHA and HADHB
   Evidence: PMID 20195903, 20490924, 17143551

402. Fatty Acid Beta Oxidation (C22:6->C22:7), Mitochondrial (MAR05408)
   (4Z,7Z,10Z,13Z,16Z,19Z)-docosahexaenoyl-CoA + FAD → FADH2 + 2,4,7,10,13,16,19-Docosaheptenoyl Coenzyme A  (mitochondria)
   Genes: ACADVL
   Evidence: PMID 17374501

403. Fatty Acid Beta Oxidation (C22:7->C22:6), Mitochondrial (MAR05412)
   H+ + NADPH + 2,4,7,10,13,16,19-Docosaheptenoyl Coenzyme A → NADP+ + 3,7,10,13,16,19-Docosahexenoyl Coenzyme A  (mitochondria)
   Genes: DECR1
   Evidence: PMID 7818482

404. Isomerization (C22:6), Mitochondrial (MAR05410)
   3,7,10,13,16,19-Docosahexenoyl Coenzyme A → 2,7,10,13,16,19-Docosahexenoyl Coenzyme A  (mitochondria)
   Genes: ECI1
   Evidence: PMID 15351645

405. Fatty Acid Beta Oxidation (C22:6->C20:5), Mitochondrial (MAR05403)
   CoA + H2O + NAD+ + 2,7,10,13,16,19-Docosahexenoyl Coenzyme A → acetyl-CoA + H+ + NADH + 5,8,11,14,17-Eicosapentenoyl Coenzyme A  (mitochondria)
   Genes: ACADVL and HADHA and HADHB
   Evidence: PMID 20195903, 20490924, 17143551

406. Fatty Acid Beta Oxidation (C20:5->C18:5), Mitochondrial (MAR05376)
   CoA + FAD + H2O + NAD+ + 5,8,11,14,17-Eicosapentenoyl Coenzyme A → acetyl-CoA + FADH2 + H+ + NADH + 3,6,9,12,15-Octadecapentenoyl Coenzyme A  (mitochondria)
   Genes: ACADVL and HADHA and HADHB
   Evidence: PMID 20195903, 20490924, 17143551

407. Isomerization (C18:5), Mitochondrial (MAR05370)
   3,6,9,12,15-Octadecapentenoyl Coenzyme A → 2,6,9,12,15-Octadecapentenoyl Coenzyme A  (mitochondria)
   Genes: ECI1
   Evidence: PMID 15351645

408. Fatty Acid Beta Oxidation (C18:5->C16:4), Mitochondrial (MAR05369)
   CoA + H2O + NAD+ + 2,6,9,12,15-Octadecapentenoyl Coenzyme A → acetyl-CoA + H+ + NADH + 4,7,10,13-Hexadecatetraenoyl Coenzyme A  (mitochondria)
   Genes: ACADVL and HADHA and HADHB
   Evidence: PMID 20195903, 20490924, 17143551

409. Hydrolysis of 5, 8, 11, 14, 17-Eicosapentenoylcoa to 5, 8, 11, 14, 17-Eicosapentenoic Acid (MAR11752), EC 3.1.2.2
   H2O + 5,8,11,14,17-Eicosapentenoyl Coenzyme A → CoA + H+ + 5,8,11,14,17-Eicosapentenoic Acid  (mitochondria)
   Genes: ACOT7 or ACOT8 or ACOT13 or ACOT2
   Evidence: PMID 11755680

410. Fatty Acid Beta Oxidation (C24:1->C22:1), Peroxisomal (MAR05428)
   (15Z)-tetracosenoyl-CoA + CoA + H2O + NAD+ + O2 → acetyl-CoA + H+ + H2O2 + NADH + 13-Docosenoyl Coenzyme A  (peroxisome)
   Genes: ACAA1 and EHHADH and HSD17B4 and ACOX1
   Evidence: PMID 20626744

411. Fatty Acid Beta Oxidation (C22:1->C20:1), Peroxisomal (MAR05377)
   CoA + H2O + NAD+ + O2 + 13-Docosenoyl Coenzyme A → acetyl-CoA + H+ + H2O2 + NADH + 11-Eicosenoyl Coenzyme A  (peroxisome)
   Genes: ACAA1 and EHHADH and HSD17B4 and ACOX1
   Evidence: PMID 20626744

412. Fatty Acid Beta Xoidation (C20:1->C18:1), Peroxisomal (MAR05372)
   CoA + H2O + NAD+ + O2 + 11-Eicosenoyl Coenzyme A → acetyl-CoA + H+ + H2O2 + NADH + 9-Octadecenoyl Coenzyme A  (peroxisome)
   Genes: ACAA1 and EHHADH and HSD17B4 and ACOX1
   Evidence: PMID 20626744, 3821403

413. Fatty Acid Beta Xoidation (C18:1->C16:1), Peroxisomal (MAR05350)
   CoA + H2O + NAD+ + O2 + 9-Octadecenoyl Coenzyme A → acetyl-CoA + H+ + H2O2 + NADH + 7-Hexadecenoyl Coenzyme A  (peroxisome)
   Genes: ACAA1 and EHHADH and HSD17B4 and ACOX1
   Evidence: PMID 10709653, 11296696, 11330072, 16766224, 3821403

414. Fatty Acid Beta Xoidation (C16:1->C14:1), Peroxisomal (MAR05189)
   CoA + H2O + NAD+ + O2 + 7-Hexadecenoyl Coenzyme A → acetyl-CoA + H+ + H2O2 + NADH + 5-Tetradecenoyl Coenzyme A  (peroxisome)
   Genes: ACAA1 and EHHADH and HSD17B4 and ACOX1
   Evidence: PMID 10709653, 11296696, 11330072, 16766224

415. Fatty Acid Beta Xoidation (C14:1->C12:1), Peroxisomal (MAR05119)
   CoA + H2O + NAD+ + O2 + 5-Tetradecenoyl Coenzyme A → (3Z)-dodecenoyl-CoA + acetyl-CoA + H+ + H2O2 + NADH  (peroxisome)
   Genes: ACAA1 and EHHADH and HSD17B4 and ACOX1
   Evidence: PMID 10709653, 11296696, 11330072, 16766224

416. Fatty Acid Beta Oxidation (C5->C5Oh), Mitochondrial (MAR05999)
   3-methylcrotonyl-CoA + H2O → 3-Hydroxyisovaleryl Coenzyme A  (mitochondria)
   Evidence: PMID 8582058

417. Transport of 3-Hydroxyisovalerylcoa from Mitochondria into the Cytosol (MAR06503)
   3-Hydroxyisovaleryl Coenzyme A [mitochondria] ⇌ 3-Hydroxyisovaleryl Coenzyme A [cytosol]
   Genes: DBI
   Evidence: PMID 20511713, 11859412, 16908521, 8001684

418. Fatty Acid Beta Oxidation Trans (C18:2->C16:2), Mitochondrial (MAR06452)
   (6Z,9Z)-octadecadienoyl-CoA + CoA + FAD + H2O + NAD+ → acetyl-CoA + FADH2 + H+ + NADH + Trans7,10-Hexadecadienoyl Coenzyme A  (mitochondria)
   Genes: ACADVL and HADHA and HADHB
   Evidence: PMID 20195903, 20490924, 17143551

419. Fatty Acid Beta Oxidation (C16:2->C16:2Oh), Mitochondrial (MAR05192)
   FAD + H2O + Trans7,10-Hexadecadienoyl Coenzyme A → FADH2 + 3-Hydroxy Trans7,10-Hexadecadienoyl Coenzyme A  (mitochondria)
   Genes: ACADVL and HADHA
   Evidence: PMID 21281499

420. Transport of 3-Hydroxy Trans7, 10-Hexadecadienoylcoa from Mitochondria into Cytosol (MAR04616)
   3-Hydroxy Trans7,10-Hexadecadienoyl Coenzyme A [mitochondria] ⇌ 3-Hydroxy Trans7,10-Hexadecadienoyl Coenzyme A [cytosol]
   Genes: DBI
   Evidence: PMID 20511713, 11859412, 16908521, 8001684

421. Fatty Acid Beta Oxidation Trans (C16:2->C14:2), Mitochondrial (MAR06449)
   CoA + FAD + H2O + NAD+ + Trans7,10-Hexadecadienoyl Coenzyme A → acetyl-CoA + FADH2 + H+ + NADH + Trans5,8Tetradecadienoyl Coenzyme A  (mitochondria)
   Genes: ACADVL and HADHA and HADHB
   Evidence: PMID 20195903, 20490924, 17143551

422. Fatty Acid Beta Oxidation (C14:2->C14:2Oh), Mitochondrial (MAR05176)
   FAD + H2O + Trans5,8Tetradecadienoyl Coenzyme A → FADH2 + 3-Hydroxy Trans5,8Tetradecadienoyl Coenzyme A  (mitochondria)
   Genes: ACADVL and HADHA
   Evidence: PMID 21281499

423. Transport of 3-Hydroxytetradeca Dienoyl Coenzyme A from Mitochondria into Cytosol (MAR04578)
   3-Hydroxy Trans5,8Tetradecadienoyl Coenzyme A [mitochondria] ⇌ 3-Hydroxy Trans5,8Tetradecadienoyl Coenzyme A [cytosol]
   Genes: DBI
   Evidence: PMID 20511713, 11859412, 16908521, 8001684

424. Fatty Acid Beta Oxidation Trans (C14:2->C12:2), Mitochondrial (MAR06437)
   CoA + FAD + H2O + NAD+ + Trans5,8Tetradecadienoyl Coenzyme A → acetyl-CoA + FADH2 + H+ + NADH + Trans3,6Dodecadienoyl Coenzyme A  (mitochondria)
   Genes: ACADVL and HADHA and HADHB
   Evidence: PMID 20195903, 20490924, 17143551

425. Isomerization Trans (C12:2), Mitochondrial (MAR06418)
   Trans3,6Dodecadienoyl Coenzyme A → Trans2,6Dodecadienoyl Coenzyme A  (mitochondria)
   Genes: ECI1
   Evidence: PMID 15351645

426. Fatty Acid Beta Oxidation Trans (C12:2->C10:1), Mitochondrial (MAR06407)
   CoA + H2O + NAD+ + Trans2,6Dodecadienoyl Coenzyme A → acetyl-CoA + H+ + NADH + Trans4Decenoyl Coenzyme A  (mitochondria)
   Genes: ECHS1 and HADH and ACAA2
   Evidence: PMID 20195903, 20490924, 17143551

427. Fatty Acid Beta Oxidation Trans (C10:1->C10:2), Mitochondrial (MAR06378)
   FAD + Trans4Decenoyl Coenzyme A → FADH2 + Cis2Trans4Decadienoyl Coenzyme A  (mitochondria)
   Genes: ACADM
   Evidence: PMID 15337167

428. Fatty Acid Beta Oxidation Trans (C10:2->C10:1), Mitochondrial (MAR06390)
   H+ + NADPH + Cis2Trans4Decadienoyl Coenzyme A → NADP+ + trans-3-decenoyl-CoA  (mitochondria)
   Genes: DECR1
   Evidence: PMID 7818482

429. Hydrolysis of Trans7, 10-Hexadecadienoylcoa to 7Z, 10Z-Hexadecadienoic Acid (MAR11736), EC 3.1.2.2
   H2O + Trans7,10-Hexadecadienoyl Coenzyme A → CoA + H+ + 7Z,10Z-Hexadecadienoic Acid  (mitochondria)
   Genes: ACOT7 or ACOT8 or ACOT13 or ACOT2
   Evidence: PMID 11755680

430. Transport of Glutaryl Coenzyme A from Mitochondria into Cytosol (MAR06485)
   glutaryl-CoA [mitochondria] ⇌ glutaryl-CoA [cytosol]
   Genes: DBI
   Evidence: PMID 20511713, 11859412, 16908521, 8001684

431. Transport of Isovaleryl Coenzyme A from Mitochondria into Cytosol (MAR06593)
   isovaleryl-CoA [mitochondria] → isovaleryl-CoA [cytosol]
   Genes: DBI
   Evidence: PMID 20511713, 11859412, 16908521, 8001684

432. Uptake of Vaccenic Acid (MAR06604)
   ATP [cytosol] + cis-vaccenic acid [extracellular] + CoA [cytosol] → AMP [cytosol] + PPi [cytosol] + 11-Octadecenoyl Coenzyme A [cytosol]
   Genes: SLC27A5 or SLC27A6 or SLC27A1 or SLC27A2 or SLC27A3 or SLC27A4
   Evidence: PMID 16868315, 17901542, 16357361, 17495600 Closed in the default model.

433. Transport of 3-Hydroxy-Octadecenoyl Carnitine into Extra Cellular Space (MAR06706)
   3-Hydroxy-Octadecenoyl Carnitine [cytosol] → 3-Hydroxy-Octadecenoyl Carnitine [extracellular]
   Evidence: PMID 19720082 Closed in the default model.

434. Activation of Succinate (MAR06846)
   ATP + CoA + succinate → AMP + PPi + succinyl-CoA  (cytosol)
   Evidence: PMID 16103133

435. Transport of Myristoyl Carnitine into Extra Cellular Space (MAR06853)
   tetradecenoylcarnitine(5) [cytosol] → tetradecenoylcarnitine(5) [extracellular]
   Evidence: PMID 19720082 Closed in the default model.

436. Transport of Tetradecenoyl Carnitine into Extra Cellular Space (MAR06857)
   Tetradecenoyl Carnitine [cytosol] → Tetradecenoyl Carnitine [extracellular]
   Evidence: PMID 19720082 Closed in the default model.

437. Acylcoa Hydrolase, Cis, Cis-11, 14-Eicosadienoyl Coenzyme A (MAR09948), EC 3.1.2.2
   (11Z,14Z)-eicosadienoyl-CoA + H2O → CoA + H+ + Cis,Cis-11,14-Eicosadienoic Acid  (cytosol)

438. Acylcoa Hydrolase, Cytosolic (MAR09949), EC 3.1.2.2
   H2O + hexanoyl-CoA → CoA + H+ + Hexanoate (N-C6:0)  (cytosol) Closed in the default model.

439. Hydrolysis of Tetradecadienoyl Coenzyme A to Cis-5, 8-Tetradecadienoic Acid (MAR09950), EC 3.1.2.2
   H2O + Tetradecadienoyl Coenzyme A → CoA + H+ + Cia-5,8, Tetradecadienoic Acid  (cytosol) Closed in the default model.

440. Hydrolysis of Fatty Acyl Coenzyme A (14:1) (MAR11294)
   H2O + Tetradecenoyl Coenzyme A (N-C14:1) → (9E)-tetradecenoic acid + CoA + H+  (cytosol)
   Genes: ACOT1

441. Formation of Hexanoic Acid (MAR11544)
   H2O + hexanoyl-CoA → CoA + H+ + hexanoic acid  (cytosol)
   Evidence: PMID 8371066 Closed in the default model.

442. Formation of 5-Hydroxy-Hexanoate (MAR11545)
   H+ + hexanoic acid + NADPH + O2 → H2O + NADP+ + 5-Hydroxyhexanoic Acid  (cytosol)
   Evidence: PMID 8371066 Closed in the default model.

443. Formation of 7-Hydroxy-Octanoate (MAR11548)
   H+ + NADPH + O2 + octanoic acid → H2O + NADP+ + 7-Hydroxy-Octanoate  (cytosol)
   Evidence: PMID 8799296, 2094705 Closed in the default model.

444. Formation of Ethylmalonyl Coa (MAR11551)
   butyryl-CoA + CO2 → H+ + Ethylmalonyl Coenzyme A  (cytosol)
   Evidence: PMID 500826, 8283379, 22133302, 8725270 Closed in the default model.

445. Formation of Ethylmalonic Acid (MAR11552)
   H2O + Ethylmalonyl Coenzyme A → CoA + H+ + Ethylmalonic Acid  (cytosol)
   Evidence: PMID 500826, 8283379, 22133302, 8725270 Closed in the default model.

446. Formation of Methyl-Succinyl Coa (MAR11558), EC 1.1.1.27
   Ethylmalonyl Coenzyme A → Methyl-Succinyl Coenzyme A  (cytosol)
   Evidence: PMID 8799296, 2094705 Closed in the default model.

447. Formation of Methyl-Succinate (MAR11559)
   H2O + Methyl-Succinyl Coenzyme A → CoA + H+ + Methyl-Succinate  (cytosol)
   Evidence: PMID 8799296, 2094705 Closed in the default model.

448. Dehydrogenation of Heptadecanoyl Coa (MAR11744), EC 1.3.8.8
   FAD + heptadecanoyl-CoA → FADH2 + Trans-Delta-2-Heptadecanoyl Coenzyme A  (mitochondria)
   Genes: ACADL

449. Hydrolysis of Heptadecenoyl Coa (MAR11745), EC 3.1.2.2
   H2O + Trans-Delta-2-Heptadecanoyl Coenzyme A → CoA + H+ + Trans-Delta-2-Heptadecanoic Acid  (mitochondria)
   Genes: ACOT7 or ACOT8 or ACOT13 or ACOT2
   Evidence: PMID 11755680

450. Hydrolysis of Trans, Cis, Cis-2, 11, 14-Eicosatrienoyl Coenzyme A to Trans, Cis, Cis-2, 11, 14-Eicosatrienoic Acid (MAR11749), EC 3.1.2.2
   H2O + trans,cis,cis-2,11,14-eicosatrienoyl-CoA → CoA + H+ + Trans,Cis,Cis-2,11,14-Eicosatrienoic Acid  (cytosol)
   Genes: ACOT7 or ACOT13 or ACOT11 or ACOT1
   Evidence: PMID 11755680 Closed in the default model.

451. Electron Transfer Flavoprotein (MAR00562)
   FADH2 + Electron Transfer Flavoprotein Oxidized → FAD + Electron Transfer Flavoprotein Reduced  (mitochondria)
   Genes: ETFB and ETFA
   Evidence: PMID 3170610, 7601336

452. Electron Transfer Flavoprotein-Ubiquinone Oxidoreductase (MAR00563), EC 1.5.5.1
   ubiquinone + Electron Transfer Flavoprotein Reduced → ubiquinol + Electron Transfer Flavoprotein Oxidized  (mitochondria)
   Genes: ETFDH
   Evidence: PMID 10444348, 12049629

453. Peroxisomal Acyl Coenzyme A Thioesterase (MAR01675)
   H2O + phytanoyl-CoA → CoA + H+ + Phytanate  (peroxisome)
   Genes: ACOT2
   Evidence: PMID 10944470

454. Fatty Acid Activation (C16Br), Peroxisomal (MAR05323)
   ATP + CoA + Phytanate → AMP + phytanoyl-CoA + PPi  (peroxisome)
   Genes: SLC27A2
   Evidence: PMID 11591435

Boundary reactions, extracellular, both ways: Cis,Cis-11,14-Eicosadienoic Acid.